Ascorbate and aldarate metabolism - Candidatus Filomicrobium marinum W
KEGG pathway fil00053
Organism: Candidatus Filomicrobium marinum W (Prokaryotes > Bacteria > Alphaproteobacteria > Filomicrobium)
Derived from the reference map by orthology, which does not show that the pathway is active here.
Class: Metabolism > Carbohydrate metabolism

UDP-GlcA/GalA biosynthesis, UDP-Glc => UDP-GlcA => UDP-GalA (module M00999, complete in this genome):
1. UDP-glucose => UDP-glucuronate. UDP-glucose + H2O + 2 NAD+ <=> UDP-glucuronate + 2 NADH + 2 H+ (R00286, EC 1.1.1.22). Catalysed by UDPglucose 6-dehydrogenase: rkpK (BN1229_v1_3585).
2. UDP-glucuronate <=> UDP-D-galacturonate (R01385, EC 5.1.3.6). Catalysed by UDP-glucuronate 4-epimerase: capI (BN1229_v1_2250).

Modules complete in this genome:
- UDP-GlcA/GalA biosynthesis, UDP-Glc => UDP-GlcA => UDP-GalA (M00999)
